2-Oxocarboxylic acid metabolism - Streptococcus iniae SF1
KEGG pathway sik01210
Organism: Streptococcus iniae SF1 (Prokaryotes > Bacteria > Bacilli > Streptococcus)
Projected from a reference pathway through KEGG orthologs, so not all of it need apply to this organism.
Class: Pathway map

2-Oxocarboxylic acids, also called 2-oxo acids and alpha-keto acids, are the most elementary set of metabolites that includes pyruvate (2-oxopropanoate), 2-oxobutanoate, oxaloacetate (2-oxosuccinate) and 2-oxoglutarate. This diagram illustrates the architecture of chain extension and modification reaction modules for 2-oxocarboxylic acids. The chain extension module RM001 is a tricarboxylic pathway where acetyl-CoA derived carbon is used to extend the chain length by one. The chain modification modules RM002 (including RM032) and RM033, together with a reductive amination step (RC00006 or RC00036), generate basic and branched-chain amino acids, respectively. The modification module RM030 is used in the biosynthesis of glucosinolates, a class of plant secondary metabolites, for conversion to oxime followed by addition of thio-glucose moiety. Furthermore, the chain extension from 2-oxoadipate to 2-oxosuberate is followed by coenzyme B biosynthesis in methonogenic archaea.

[Pyruvate oxidation, pyruvate => acetyl-CoA (module M00307, complete in this genome)]
1. Pyruvate + Thiamin diphosphate => 2-(alpha-Hydroxyethyl)thiamine diphosphate. Pyruvate + Thiamin diphosphate <=> 2-(alpha-Hydroxyethyl)thiamine diphosphate + CO2 (R00014, EC 1.2.4.1). Catalysed by pyruvate dehydrogenase E1 component subunit alpha: K710_0782; pyruvate dehydrogenase E1 component subunit beta: K710_0783.
2. 2-(alpha-Hydroxyethyl)thiamine diphosphate + Enzyme N6-(lipoyl)lysine <=> [Dihydrolipoyllysine-residue acetyltransferase] S-acetyldihydrolipoyllysine + Thiamin diphosphate (R03270, EC 1.2.4.1). Catalysed by pyruvate dehydrogenase E1 component subunit alpha: K710_0782; pyruvate dehydrogenase E1 component subunit beta: K710_0783.
3. [Dihydrolipoyllysine-residue acetyltransferase] S-acetyldihydrolipoyllysine => Acetyl-CoA + Enzyme N6-(dihydrolipoyl)lysine. Acetyl-CoA + Enzyme N6-(dihydrolipoyl)lysine <=> CoA + [Dihydrolipoyllysine-residue acetyltransferase] S-acetyldihydrolipoyllysine (R02569, EC 2.3.1.12). Catalysed by pyruvate dehydrogenase E2 component (dihydrolipoyllysine-residue acetyltransferase): K710_0784.
Alternative to steps 1-3: Pyruvate => Acetyl-CoA. Pyruvate + CoA + NAD+ <=> Acetyl-CoA + CO2 + NADH + H+ (R00209, EC 1.2.1.104). Catalysed by pyruvate dehydrogenase E1 component subunit alpha: K710_0782; pyruvate dehydrogenase E1 component subunit beta: K710_0783; dihydrolipoyl dehydrogenase: K710_0785; pyruvate dehydrogenase E2 component (dihydrolipoyllysine-residue acetyltransferase): K710_0784. Alternatively: 2 Reduced ferredoxin + Acetyl-CoA + CO2 + 2 H+ <=> 2 Oxidized ferredoxin + Pyruvate + CoA (R01196, EC 1.2.7.1). Catalysed by pyruvate-ferredoxin/flavodoxin oxidoreductase: K710_0244. Alternatively: Pyruvate + CoA + Oxidized flavodoxin <=> Acetyl-CoA + CO2 + Reduced flavodoxin (R10866, EC 1.2.8.1). Catalysed by pyruvate-ferredoxin/flavodoxin oxidoreductase: K710_0244.
4. Enzyme N6-(dihydrolipoyl)lysine => Enzyme N6-(lipoyl)lysine. Enzyme N6-(dihydrolipoyl)lysine + NAD+ <=> Enzyme N6-(lipoyl)lysine + NADH + H+ (R07618, EC 1.8.1.4). Catalysed by dihydrolipoyl dehydrogenase: K710_0785.

[Further reactions]
3-Methyl-2-oxobutanoic acid <=> L-Valine. L-Valine + 2-Oxoglutarate <=> 3-Methyl-2-oxobutanoic acid + L-Glutamate (R01214, EC 2.6.1.42). Catalysed by branched-chain amino acid aminotransferase: K710_0864.
(S)-3-Methyl-2-oxopentanoic acid <=> L-Isoleucine. L-Isoleucine + 2-Oxoglutarate <=> (S)-3-Methyl-2-oxopentanoic acid + L-Glutamate (R02199, EC 2.6.1.42). Catalysed by branched-chain amino acid aminotransferase: K710_0864.
L-Aspartate => 4-Phospho-L-aspartate. ATP + L-Aspartate <=> ADP + 4-Phospho-L-aspartate (R00480, EC 2.7.2.4). Catalysed by aspartate kinase: K710_0395.
4-Phospho-L-aspartate => L-Aspartate 4-semialdehyde. L-Aspartate 4-semialdehyde + Orthophosphate + NADP+ <=> 4-Phospho-L-aspartate + NADPH + H+ (R02291, EC 1.2.1.11). Catalysed by aspartate-semialdehyde dehydrogenase: K710_1003.
2-Oxoglutarate <=> L-Glutamate. L-Alanine + 2-Oxoglutarate <=> Pyruvate + L-Glutamate (R00258, EC 2.6.1.2). Catalysed by alanine-synthesizing transaminase: K710_1780.
2-Oxoglutarate => Succinyl-CoA. 2-Oxoglutarate + CoA + NAD+ <=> Succinyl-CoA + CO2 + NADH + H+ (R08549, EC 1.2.1.105). Catalysed by dihydrolipoyl dehydrogenase: K710_0785.
2-Oxoadipate => Glutaryl-CoA. 2-Oxoadipate + CoA + NAD+ <=> Glutaryl-CoA + CO2 + NADH + H+ (R01933, EC 1.2.1.-). Catalysed by dihydrolipoyl dehydrogenase: K710_0785.
3-Methyl-2-oxobutanoic acid => 2-Methylpropanoyl-CoA. 3-Methyl-2-oxobutanoic acid + CoA + NAD+ <=> 2-Methylpropanoyl-CoA + CO2 + NADH + H+ (R01210, EC 1.2.1.25). Catalysed by dihydrolipoyl dehydrogenase: K710_0785.
2-Oxobutanoate <=> (S)-2-Aminobutanoate. (S)-2-Aminobutanoate + 2-Oxoglutarate <=> 2-Oxobutanoate + L-Glutamate (R10991, EC 2.6.1.42). Catalysed by branched-chain amino acid aminotransferase: K710_0864.
(S)-3-Methyl-2-oxopentanoic acid => (S)-2-Methylbutanoyl-CoA. (S)-3-Methyl-2-oxopentanoic acid + CoA + NAD+ <=> (S)-2-Methylbutanoyl-CoA + CO2 + NADH + H+ (R03171, EC 1.2.1.25). Catalysed by dihydrolipoyl dehydrogenase: K710_0785.
4-Methyl-2-oxopentanoate <=> L-Leucine. L-Leucine + 2-Oxoglutarate <=> 4-Methyl-2-oxopentanoate + L-Glutamate (R01090, EC 2.6.1.42). Catalysed by branched-chain amino acid aminotransferase: K710_0864.
4-Methyl-2-oxopentanoate => 3-Methylbutanoyl-CoA. 4-Methyl-2-oxopentanoate + CoA + NAD+ <=> 3-Methylbutanoyl-CoA + CO2 + NADH + H+ (R01651, EC 1.2.1.25). Catalysed by dihydrolipoyl dehydrogenase: K710_0785.
Links 2-Oxo-5-methylthiopentanoic acid and Homomethionine. 2-Oxo-5-methylthiopentanoic acid + L-Amino acid <=> Homomethionine + 2-Oxo acid (R08622, EC 2.6.1.-). Catalysed by branched-chain amino acid aminotransferase: K710_0864.
Links 2-Oxo-6-methylthiohexanoic acid and Dihomomethionine. 2-Oxo-6-methylthiohexanoic acid + L-Amino acid <=> Dihomomethionine + 2-Oxo acid (R08626, EC 2.6.1.-). Catalysed by branched-chain amino acid aminotransferase: K710_0864.

[Modules complete in this genome]
Pyruvate oxidation, pyruvate => acetyl-CoA (M00307)

[Related pathways]
Citrate cycle (TCA cycle); Arginine biosynthesis; Alanine, aspartate and glutamate metabolism; Glycine, serine and threonine metabolism; Cysteine and methionine metabolism; Valine, leucine and isoleucine biosynthesis; Lysine biosynthesis; Lysine degradation; Pyruvate metabolism; Propanoate metabolism; Methane metabolism
